Glutathione metabolism in Bacillus cereus VD148
Subsystem of AGORA2 Bacillus cereus VD148, a genome-scale metabolic model of Bacillus cereus VD148, version 2.01. It holds 9 reactions and 15 genes.

1. Alanyl Aminopeptidase (Cys-Gly) (AMPTASECG), EC 3.4.11.1, 3.4.11.2, 3.4.11.23, 3.4.13.-, 3.4.13.18
   L-cysteinylglycine + H2O -> L-cysteine + Glycine  (cytosol)
   Genes: (IK3_RS27680 or IK3_RS19600 or WP_000628448.1 or IK3_RS01040) or IK3_RS03070 or (IK3_RS08265 or IK3_RS06620) or IK3_RS15085
   Rhea 28786; KEGG R00899; MetaNetX MNXR95828

2. Gamma-Glutamylcysteine Synthetase (GLUCYS), EC 6.3.2.2
   ATP + L-cysteine + L-glutamate -> ADP + gamma-L-Glutamyl-L-cysteine + H+ + phosphate  (cytosol)
   Rhea 13288; KEGG R00894; MetaNetX MNXR100074

3. Glutathione Synthetase (GTHS), EC 6.3.2.3
   ATP + gamma-L-Glutamyl-L-cysteine + Glycine -> ADP + Reduced glutathione + H+ + phosphate  (cytosol)
   Rhea 13560; KEGG R00497; MetaNetX MNXR100450

4. glutathione:NADP+ oxidoreductase (CoA-acylating) (GLTNOR)
   CoA + Reduced glutathione + NADP+ <-> CoA-glutathione + NADPH  (cytosol)
   Genes: WP_000087574.1 or IK3_RS23295

5. Glutathione: 15-HPETE oxidoreductase (GOR)
   15(S)-HPETE(1-) + 2 Reduced glutathione <-> Oxidized glutathione + H2O + (15S)-15-Hydroxy-5,8,11-cis-13-trans-eicosatetraenoate  (cytosol)
   Genes: WP_000219426.1

6. Glutathione Peroxidase (GTHP), EC 1.11.1.9
   2 Reduced glutathione + Hydrogen peroxide -> Oxidized glutathione + 2 H2O  (cytosol)
   Genes: WP_000219426.1 or WP_000219426.1
   MetaNetX MNXR2828

7. 5-Oxoproline Amidohydrolase (ATP-Hydrolysing) (Ir) (OPAHir), EC 3.5.2.9
   5-oxoprolinate + ATP + 2 H2O -> ADP + L-glutamate + H+ + phosphate  (cytosol)
   Genes: WP_001209829.1 or IK3_RS00985
   MetaNetX MNXR33124

8. Gamma-glutamyltransferase (GGTA), EC 2.3.2.2
   L-cysteinylglycine + L-glutamate -> Reduced glutathione + H2O  (cytosol)
   MetaNetX MNXR31648

9. trypanothione:hydroperoxide oxidoreductase (TPTHOR)
   N1,N8-Bis(glutathionyl)spermidine + Hydroperoxide <-> H2O + ROH + Trypanothione disulfide  (cytosol)
   Genes: WP_000633719.1 or WP_000924420.1